gluconeogenesis II (Methanobacterium thermoautotrophicum) in Pseudocoprococcus catus
Subsystem of Generated by homology with MetaCyc database (JunGeng/Microbiota-D3), a genome-scale metabolic model of Pseudocoprococcus catus. It holds 6 reactions and 9 genes.

1. fructose-bisphosphate aldolase;fructose-1,6-bisphosphate aldolase;D-fructose-1,6-bisphosphate D-glyceraldehyde-3-phosphate-lyase (glycerone-phosphate-forming);fructose bisphosphate aldolase;D-fructose 1,6-bisphosphate aldolase, EC 4.1.2.13
   beta-D-fructose 1,6-bisphosphate <-> glycerone phosphate + D-glyceraldehyde 3-phosphate  (system)
   Genes: WP_015513643.1

2. triose phosphate isomerase;D-glyceraldehyde-3-phosphate aldose-ketose-isomerase;triosephosphate isomerase;triose-phosphate isomerase, EC 5.3.1.1
   D-glyceraldehyde 3-phosphate <-> glycerone phosphate  (system)
   Genes: WP_015514170.1 or WP_117526842.1

3. 2,3-bisphosphoglycerate-independent phosphoglycerate mutase;2,3-bisphosphoglycerate-dependent phosphoglycerate mutase;cofactor-independent phosphoglycerate mutase, EC 5.4.2.12
   2-phospho-D-glycerate <-> 3-phospho-D-glycerate  (system)
   Genes: WP_117529228.1

4. enolase;phosphoglycerate enolase;phosphopyruvate hydratase, EC 4.2.1.11
   2-phospho-D-glycerate <-> phosphoenolpyruvate + H2O  (system)
   Genes: WP_117527560.1

5. pyruvate carboxylase, EC 6.4.1.1
   ATP + hydrogencarbonate + pyruvate -> ADP + oxaloacetate + H+ + phosphate  (system)
   Genes: WP_015514149.1 or WP_015514641.1

6. phosphohexose isomerase;phosphoglucose isomerase;glucose-6-phosphate isomerase;Glucose-6-phosphate isomerase;glucose 6-phosphate isomerase, EC 5.3.1.9
   D-glucose-6-phosphate <-> beta-D-fructofuranose 6-phosphate  (system)
   Genes: WP_117527341.1 or WP_117528240.1

Genes: WP_015513643.1, WP_117529228.1, WP_117527560.1, WP_015514170.1, WP_117526842.1, WP_015514149.1, WP_015514641.1, WP_117527341.1, WP_117528240.1